One subsystem of Lactobacillus acidophilus DSM 20079 = JCM 1132 = NBRC 13951 (Tjmoutinho/Lactobacillus), a genome-scale metabolic model of Lactobacillus acidophilus DSM 20079 = JCM 1132 = NBRC 13951 = CIP 76.13: 3 reactions and 2 genes.
The model file names no subsystems; reactions are grouped by the subsystem or pathway that their identifiers have in BiGG, VMH, KEGG or MetaCyc, so a group may be only a fragment of its pathway.

1. 4-hydroxy-5-phenyltetrahydro-1,3-oxazin-2-one:NAD+ oxidoreductase, EC 1.1.1.1
   NAD + 4-Hydroxy-5-phenyltetrahydro-1,3-oxazin-2-one <-> NADH + H+ + 5-Phenyl-1,3-oxazinane-2,4-dione  (cytosol)
   Genes: 1423717_._5_._peg_._648 or 1423717_._5_._peg_._8

2. alcophosphamide:NAD+ oxidoreductase, EC 1.1.1.1
   NADH + H+ + Aldophosphamide <-> NAD + Alcophosphamide  (cytosol)
   Genes: 1423717_._5_._peg_._648 or 1423717_._5_._peg_._8

3. 2-phenyl-1,3-propanediol monocarbamate:NAD+ oxidoreductase, EC 1.1.1.1
   NAD + 2-Phenyl-1,3-propanediol monocarbamate <-> NADH + H+ + 3-Carbamoyl-2-phenylpropionaldehyde  (cytosol)
   Genes: 1423717_._5_._peg_._648 or 1423717_._5_._peg_._8

Genes: 1423717_._5_._peg_._648, 1423717_._5_._peg_._8

Subsystem: Drug metabolism - cytochrome P450